A KEGG organism pathway
Organism: Bucephala clangula (common goldeneye) (Eukaryotes > Animals > Birds > Anseriformes)
Derived from the reference map by orthology, which does not show that the pathway is active here.
Only part of this genome's gene assignments is listed here.

[Reaction sequence 1 (genes listed for only part of it)]
(1) Glycerone phosphate <=> D-Glyceraldehyde 3-phosphate. D-Glyceraldehyde 3-phosphate <=> Glycerone phosphate (R01015, EC 5.3.1.1). Catalysed by triosephosphate isomerase (TIM): TPI1 (308450378).
(2) D-Glyceraldehyde 3-phosphate <=> 3-Phospho-D-glyceroyl phosphate. Reaction R01061 or R01063.
(3) 3-Phospho-D-glyceroyl phosphate <=> 3-Phospho-D-glycerate. Reaction R01512.
(4) 3-Phospho-D-glycerate <=> 2-Phospho-D-glycerate. 2-Phospho-D-glycerate <=> 3-Phospho-D-glycerate (R01518, EC 5.4.2.11). Catalysed by 2,3-bisphosphoglycerate-dependent phosphoglycerate mutase: PGAM1 (308446087).
(5) 2-Phospho-D-glycerate <=> Phosphoenolpyruvate. 2-Phospho-D-glycerate <=> Phosphoenolpyruvate + H2O (R00658, EC 4.2.1.11). Catalysed by enolase 4: ENO4 (308445908).
(6) Phosphoenolpyruvate => Pyruvate. ATP + Pyruvate <=> ADP + Phosphoenolpyruvate (R00200, EC 2.7.1.40). Catalysed by pyruvate kinase: PKM (308448248).

[Reaction sequence 2 (genes listed for only part of it)]
(1) 3-Phospho-D-glycerate <=> 3-Phosphonooxypyruvate. 3-Phospho-D-glycerate + NAD+ <=> 3-Phosphonooxypyruvate + NADH + H+ (R01513, EC 1.1.1.95). Catalysed by D-3-phosphoglycerate dehydrogenase / 2-oxoglutarate reductase: PHGDH (308446558).
(2) 3-Phosphonooxypyruvate <=> O-Phospho-L-serine. Reaction R04173.
(3) O-Phospho-L-serine => L-Serine. O-Phospho-L-serine + H2O <=> L-Serine + Orthophosphate (R00582, EC 3.1.3.3). Catalysed by phosphoserine phosphatase: PSPH (308451506).

[Reaction sequence 3 (genes listed for only part of it)]
(1) Oxaloacetate + Acetyl-CoA => Citrate. Reaction R00351.
(2) Citrate => Isocitrate. Citrate <=> cis-Aconitate + H2O (R01325, EC 4.2.1.3). Catalysed by aconitate hydratase: ACO2 (308442341), ACO1 (308455247). Then: Isocitrate <=> cis-Aconitate + H2O (R01900, EC 4.2.1.3). Catalysed by aconitate hydratase: ACO2, ACO1. Alternatively: Citrate <=> Isocitrate (R01324, EC 4.2.1.3). Catalysed by aconitate hydratase: ACO2, ACO1.
(3) Isocitrate => 2-Oxoglutarate. Isocitrate + NAD+ <=> 2-Oxoglutarate + CO2 + NADH + H+ (R00709, EC 1.1.1.41). Catalysed by isocitrate dehydrogenase (NAD+): IDH3B (308443178), IDH3A (308447883), IDH3G (308455777).

[Reaction sequence 4 (genes listed for only part of it)]
(1) L-Glutamate => L-Glutamyl 5-phosphate. ATP + L-Glutamate <=> ADP + L-Glutamyl 5-phosphate (R00239, EC 2.7.2.11). Catalysed by delta-1-pyrroline-5-carboxylate synthetase: ALDH18A1 (308445909).
(2) L-Glutamyl 5-phosphate => L-Glutamate 5-semialdehyde. L-Glutamate 5-semialdehyde + Orthophosphate + NADP+ <=> L-Glutamyl 5-phosphate + NADPH + H+ (R03313, EC 1.2.1.41). Catalysed by delta-1-pyrroline-5-carboxylate synthetase: ALDH18A1.
(3) L-Glutamate 5-semialdehyde => (S)-1-Pyrroline-5-carboxylate. L-Glutamate 5-semialdehyde <=> (S)-1-Pyrroline-5-carboxylate + H2O (R03314). Non-enzymatic.
(4) (S)-1-Pyrroline-5-carboxylate => L-Proline. Reaction R01251.

[Further reactions]
L-Citrulline + L-Aspartate => N-(L-Arginino)succinate. ATP + L-Citrulline + L-Aspartate <=> AMP + Diphosphate + N-(L-Arginino)succinate (R01954, EC 6.3.4.5). Catalysed by argininosuccinate synthase: ASS1 (308451156).
L-Threonine => 2-Oxobutanoate. L-Threonine <=> 2-Oxobutanoate + Ammonia (R00996, EC 4.3.1.19). Catalysed by threonine dehydratase: LOC308446106 (308446106).
L-Methionine => S-Adenosyl-L-methionine. Orthophosphate + Diphosphate + S-Adenosyl-L-methionine <=> ATP + L-Methionine + H2O (R00177, EC 2.5.1.6). Catalysed by S-adenosylmethionine synthetase: MAT2B (308449441), MAT2A (308453585).
N-Acetylornithine => L-Ornithine. N-Acetylornithine + H2O <=> Acetate + L-Ornithine (R00669, EC 3.5.1.14). Catalysed by aminoacylase: LOC308447569 (308447569).
D-Fructose 6-phosphate <=> D-Fructose 1,6-bisphosphate. ATP + D-Fructose 6-phosphate <=> ADP + D-Fructose 1,6-bisphosphate (R00756, EC 2.7.1.11). Catalysed by 6-phosphofructokinase 1: PFKP (308443568), PFKL (308447025), PFKM (308453975).
D-Fructose 1,6-bisphosphate <=> D-Glyceraldehyde 3-phosphate. D-Fructose 1,6-bisphosphate <=> Glycerone phosphate + D-Glyceraldehyde 3-phosphate (R01068, EC 4.1.2.13). Catalysed by fructose-bisphosphate aldolase, class I: ALDOC (308451638), ALDOB (308455695).
Phenylpyruvate => L-Phenylalanine. L-Phenylalanine + 2-Oxoglutarate <=> Phenylpyruvate + L-Glutamate (R00694, EC 2.6.1.1). Catalysed by aspartate aminotransferase, mitochondrial: GOT2 (308448445).
3-(4-Hydroxyphenyl)pyruvate => L-Tyrosine. L-Tyrosine + 2-Oxoglutarate <=> 3-(4-Hydroxyphenyl)pyruvate + L-Glutamate (R00734, EC 2.6.1.1). Catalysed by aspartate aminotransferase, mitochondrial: GOT2.
L-Serine + L-Homocysteine => L-Cystathionine. L-Serine + L-Homocysteine <=> L-Cystathionine + H2O (R01290, EC 4.2.1.22). Catalysed by cystathionine beta-synthase: LOC308442883 (308442883), LOC308446153 (308446153).
L-Aspartate <=> Oxaloacetate. L-Aspartate + 2-Oxoglutarate <=> Oxaloacetate + L-Glutamate (R00355, EC 2.6.1.1). Catalysed by aspartate aminotransferase, mitochondrial: GOT2.
L-Threonine <=> Glycine. L-Threonine <=> Glycine + Acetaldehyde (R00751, EC 4.1.2.48). Catalysed by threonine aldolase: LOC308450809 (308450809).
L-Serine => Pyruvate. L-Serine <=> Pyruvate + Ammonia (R00220, EC 4.3.1.19). Catalysed by threonine dehydratase: LOC308446106.

The pathway described above: Biosynthesis of amino acids - Bucephala clangula (common goldeneye)
KEGG pathway bcla01230
Class: Pathway map
